# Biosynthesis of nucleotide sugars - Shewanella sp. MR-7
KEGG pathway shm01250
Organism: Shewanella sp. MR-7 (Prokaryotes > Bacteria > other Gammaproteobacteria > Shewanella)
Genes are placed on KEGG's reference pathway by orthology. The organism may not use every step.
Only part of this genome's gene assignments is listed here.
Class: Pathway map

## UDP-MurNAc biosynthesis, Fru-6P => UDP-MurNAc (module M00995, complete in this genome)
Step 1: D-Fructose 6-phosphate => D-Glucosamine 6-phosphate. L-Glutamine + D-Fructose 6-phosphate <=> L-Glutamate + D-Glucosamine 6-phosphate (R00768, EC 2.6.1.16). Catalysed by glutamine---fructose-6-phosphate transaminase (isomerizing): Shewmr7_3016, Shewmr7_4012.
Step 2: D-Glucosamine 6-phosphate => alpha-D-Glucosamine 1-phosphate. alpha-D-Glucosamine 1-phosphate <=> D-Glucosamine 6-phosphate (R02060, EC 5.4.2.10). Catalysed by phosphoglucosamine mutase: Shewmr7_1086, Shewmr7_1398.
Step 3: alpha-D-Glucosamine 1-phosphate => N-Acetyl-alpha-D-glucosamine 1-phosphate. Acetyl-CoA + alpha-D-Glucosamine 1-phosphate <=> CoA + N-Acetyl-alpha-D-glucosamine 1-phosphate (R05332, EC 2.3.1.157). Catalysed by bifunctional UDP-N-acetylglucosamine pyrophosphorylase / glucosamine-1-phosphate N-acetyltransferase: Shewmr7_4015.
Step 4: N-Acetyl-alpha-D-glucosamine 1-phosphate => UDP-N-acetyl-alpha-D-glucosamine. UTP + N-Acetyl-alpha-D-glucosamine 1-phosphate <=> Diphosphate + UDP-N-acetyl-alpha-D-glucosamine (R00416, EC 2.7.7.23). Catalysed by bifunctional UDP-N-acetylglucosamine pyrophosphorylase / glucosamine-1-phosphate N-acetyltransferase: Shewmr7_4015.
Step 5: UDP-N-acetyl-alpha-D-glucosamine => UDP-N-acetyl-3-(1-carboxyvinyl)-D-glucosamine. Phosphoenolpyruvate + UDP-N-acetyl-alpha-D-glucosamine <=> UDP-N-acetyl-3-(1-carboxyvinyl)-D-glucosamine + Orthophosphate (R00660, EC 2.5.1.7). Catalysed by UDP-N-acetylglucosamine 1-carboxyvinyltransferase: Shewmr7_3337.
Step 6: UDP-N-acetyl-3-(1-carboxyvinyl)-D-glucosamine => UDP-N-acetylmuramate. UDP-N-acetylmuramate + NAD+ <=> UDP-N-acetyl-3-(1-carboxyvinyl)-D-glucosamine + NADH + H+ (R03191, EC 1.3.1.98). Catalysed by UDP-N-acetylmuramate dehydrogenase: Shewmr7_0176. Alternatively: UDP-N-acetylmuramate + NADP+ <=> UDP-N-acetyl-3-(1-carboxyvinyl)-D-glucosamine + NADPH + H+ (R03192, EC 1.3.1.98). Catalysed by UDP-N-acetylmuramate dehydrogenase: Shewmr7_0176.

## CMP-KDO biosynthesis, ribulose-5P => CMP-KDO (module M00063, complete in this genome)
Step 1: D-Ribulose 5-phosphate => D-Arabinose 5-phosphate. D-Arabinose 5-phosphate <=> D-Ribulose 5-phosphate (R01530, EC 5.3.1.13). Catalysed by arabinose-5-phosphate isomerase: Shewmr7_3344.
Step 2: D-Arabinose 5-phosphate => 3-Deoxy-D-manno-octulosonate 8-phosphate. 3-Deoxy-D-manno-octulosonate 8-phosphate + Orthophosphate <=> Phosphoenolpyruvate + D-Arabinose 5-phosphate + H2O (R03254, EC 2.5.1.55). Catalysed by 2-dehydro-3-deoxyphosphooctonate aldolase (KDO 8-P synthase): Shewmr7_0803.
Step 3: 3-Deoxy-D-manno-octulosonate 8-phosphate => 3-Deoxy-D-manno-octulosonate. 3-Deoxy-D-manno-octulosonate 8-phosphate + H2O <=> 3-Deoxy-D-manno-octulosonate + Orthophosphate (R03350, EC 3.1.3.45). Catalysed by 3-deoxy-D-manno-octulosonate 8-phosphate phosphatase (KDO 8-P phosphatase): Shewmr7_3345.
Step 4: 3-Deoxy-D-manno-octulosonate => CMP-3-deoxy-D-manno-octulosonate. CTP + 3-Deoxy-D-manno-octulosonate <=> Diphosphate + CMP-3-deoxy-D-manno-octulosonate (R03351, EC 2.7.7.38). Catalysed by 3-deoxy-manno-octulosonate cytidylyltransferase (CMP-KDO synthetase): Shewmr7_2127.

## dTDP-L-Rha biosynthesis, Glc-1P => dTDP-L-Rha (module M00793, complete in this genome)
Step 1: D-Glucose 1-phosphate => dTDP-glucose. dTTP + D-Glucose 1-phosphate <=> Diphosphate + dTDP-glucose (R02328, EC 2.7.7.24). Catalysed by glucose-1-phosphate thymidylyltransferase: Shewmr7_1403.
Step 2: dTDP-glucose => dTDP-4-oxo-6-deoxy-D-glucose. dTDP-glucose <=> dTDP-4-oxo-6-deoxy-D-glucose + H2O (R06513, EC 4.2.1.46). Catalysed by dTDP-glucose 4,6-dehydratase: Shewmr7_1399.
Step 3: dTDP-4-oxo-6-deoxy-D-glucose <=> dTDP-4-dehydro-beta-L-rhamnose (R06514, EC 5.1.3.13). Catalysed by dTDP-4-dehydrorhamnose 3,5-epimerase: Shewmr7_1404.
Step 4: dTDP-4-dehydro-beta-L-rhamnose => dTDP-L-rhamnose. dTDP-L-rhamnose + NADP+ <=> dTDP-4-dehydro-beta-L-rhamnose + NADPH + H+ (R02777, EC 1.1.1.133). Catalysed by dTDP-4-dehydrorhamnose reductase: Shewmr7_0424, Shewmr7_2685.

## UDP-MurNAc biosynthesis, anhMurNAc => UDP-MurNAc (module M00996, complete in this genome)
Step 1: 1,6-Anhydro-N-acetyl-beta-muramate => N-Acetylmuramic acid 6-phosphate. ATP + 1,6-Anhydro-N-acetyl-beta-muramate + H2O <=> ADP + N-Acetylmuramic acid 6-phosphate (R12755, EC 2.7.1.170). Catalysed by anhydro-N-acetylmuramic acid kinase: Shewmr7_2964.
Step 2: N-Acetylmuramic acid 6-phosphate => N-Acetylmuramate. N-Acetylmuramic acid 6-phosphate + H2O <=> N-Acetylmuramate + Orthophosphate (R11785, EC 3.1.3.105). Catalysed by N-acetyl-D-muramate 6-phosphate phosphatase: Shewmr7_2061.
Step 3: N-Acetylmuramate => N-Acetylmuramic acid alpha-1-phosphate. N-Acetylmuramate + ATP <=> N-Acetylmuramic acid alpha-1-phosphate + ADP (R11024, EC 2.7.1.221). Catalysed by N-acetylmuramate 1-kinase: Shewmr7_3111.
Step 4: N-Acetylmuramic acid alpha-1-phosphate => UDP-N-acetylmuramate. N-Acetylmuramic acid alpha-1-phosphate + UTP <=> UDP-N-acetylmuramate + Diphosphate (R11025, EC 2.7.7.99). Catalysed by N-acetyl-alpha-D-muramate 1-phosphate uridylyltransferase: Shewmr7_3110.

## UDP-GlcA/GalA biosynthesis, UDP-Glc => UDP-GlcA => UDP-GalA (module M00999, complete in this genome)
Step 1: UDP-glucose => UDP-glucuronate. UDP-glucose + H2O + 2 NAD+ <=> UDP-glucuronate + 2 NADH + 2 H+ (R00286, EC 1.1.1.22). Catalysed by UDPglucose 6-dehydrogenase: Shewmr7_3978.
Step 2: UDP-glucuronate <=> UDP-D-galacturonate (R01385, EC 5.1.3.6). Catalysed by UDP-glucuronate 4-epimerase: Shewmr7_3979.

## ADP-LDmanHep biosynthesis, sedoheptulose-7P => ADP-LDmanHep (module M00064, partly present)
Step 1: Sedoheptulose 7-phosphate => D-glycero-beta-D-manno-Heptose 7-phosphate. Reaction R05645.
Step 2: D-glycero-beta-D-manno-Heptose 7-phosphate => D-glycero-beta-D-manno-Heptose 1,7-bisphosphate. ATP + D-glycero-beta-D-manno-Heptose 7-phosphate <=> ADP + D-glycero-beta-D-manno-Heptose 1,7-bisphosphate (R05646, EC 2.7.1.167). Catalysed by D-beta-D-heptose 7-phosphate kinase / D-beta-D-heptose 1-phosphate adenosyltransferase: Shewmr7_0886.
Step 3: D-glycero-beta-D-manno-Heptose 1,7-bisphosphate => D-glycero-beta-D-manno-Heptose 1-phosphate. D-glycero-beta-D-manno-Heptose 1,7-bisphosphate + H2O <=> D-glycero-beta-D-manno-Heptose 1-phosphate + Orthophosphate (R05647, EC 3.1.3.82). Catalysed by D-glycero-D-manno-heptose 1,7-bisphosphate phosphatase: Shewmr7_1589.
Step 4: D-glycero-beta-D-manno-Heptose 1-phosphate => ADP-D-glycero-beta-D-manno-heptose. ATP + D-glycero-beta-D-manno-Heptose 1-phosphate <=> Diphosphate + ADP-D-glycero-beta-D-manno-heptose (R05644, EC 2.7.7.70). Catalysed by D-beta-D-heptose 7-phosphate kinase / D-beta-D-heptose 1-phosphate adenosyltransferase: Shewmr7_0886.
Step 5: ADP-D-glycero-beta-D-manno-heptose => ADP-L-glycero-beta-D-manno-heptose. Reaction R05176.

## UDP-Glc biosynthesis, Glc => UDP-Glc (module M00549, partly present)
Step 1: alpha-D-Glucose => alpha-D-Glucose 6-phosphate. Reaction R01786 or R02189.
Step 2: alpha-D-Glucose 6-phosphate => D-Glucose 1-phosphate. D-Glucose 1-phosphate <=> alpha-D-Glucose 6-phosphate (R00959, EC 5.4.2.2). Catalysed by phosphoglucomutase: Shewmr7_1944.
Step 3: D-Glucose 1-phosphate => UDP-glucose. UTP + D-Glucose 1-phosphate <=> Diphosphate + UDP-glucose (R00289, EC 2.7.7.9). Catalysed by UTP--glucose-1-phosphate uridylyltransferase: Shewmr7_2675.

## Further reactions
- UDP-N-acetyl-alpha-D-glucosamine => UDP-2-acetamido-2,6-dideoxy-beta-L-arabino-hexos-4-ulose. UDP-N-acetyl-alpha-D-glucosamine <=> UDP-2-acetamido-2,6-dideoxy-beta-L-arabino-hexos-4-ulose + H2O (R09697, EC 4.2.1.115). Catalysed by UDP-N-acetylglucosamine 4,6-dehydratase: Shewmr7_1385.
- 2,4-Bis(acetamido)-2,4,6-trideoxy-beta-L-altropyranose => Pseudaminic acid. 2,4-Bis(acetamido)-2,4,6-trideoxy-beta-L-altropyranose + Phosphoenolpyruvate + H2O <=> Pseudaminic acid + Orthophosphate (R09841, EC 2.5.1.97). Catalysed by pseudaminic acid synthase: Shewmr7_1391.
- D-Mannose 6-phosphate <=> D-Mannose 1-phosphate (R01818, EC 5.4.2.8). Catalysed by phosphomannomutase: Shewmr7_2608.
- D-glycero-alpha-D-manno-Heptose 1,7-bisphosphate => D-glycero-alpha-D-manno-Heptose 1-phosphate. D-glycero-alpha-D-manno-Heptose 1,7-bisphosphate + H2O <=> D-glycero-alpha-D-manno-Heptose 1-phosphate + Orthophosphate (R09771, EC 3.1.3.83). Catalysed by D-glycero-D-manno-heptose 1,7-bisphosphate phosphatase: Shewmr7_1589.
- N-Acetyl-D-glucosamine => N-Acetyl-D-glucosamine 6-phosphate. ATP + N-Acetyl-D-glucosamine <=> ADP + N-Acetyl-D-glucosamine 6-phosphate (R01201, EC 2.7.1.59). Catalysed by N-acetylglucosamine kinase: Shewmr7_2599.
- alpha-D-Galactose => alpha-D-Galactose 1-phosphate. ATP + alpha-D-Galactose <=> ADP + alpha-D-Galactose 1-phosphate (R01092, EC 2.7.1.6). Catalysed by galactokinase: Shewmr7_0544.
- UDP-glucose <=> UDP-alpha-D-galactose (R00291, EC 5.1.3.2). Catalysed by UDP-glucose 4-epimerase: Shewmr7_2676.
- D-Glucose 1-phosphate => ADP-glucose. ATP + D-Glucose 1-phosphate <=> Diphosphate + ADP-glucose (R00948, EC 2.7.7.27). Catalysed by glucose-1-phosphate adenylyltransferase: Shewmr7_2833.
- alpha-D-Glucose 6-phosphate <=> D-Fructose 6-phosphate (R13199, EC 5.3.1.9). Catalysed by glucose-6-phosphate isomerase: Shewmr7_3050.
- N-Acetyl-D-glucosamine => N-Acetyl-alpha-D-glucosamine 1-phosphate. N-Acetyl-D-glucosamine + ATP <=> N-Acetyl-alpha-D-glucosamine 1-phosphate + ADP (R08968, EC 2.7.1.162, 2.7.1.-). Catalysed by N-acetylmuramate 1-kinase: Shewmr7_3111.
- D-Fructose => D-Fructose 6-phosphate. ATP + D-Fructose <=> ADP + D-Fructose 6-phosphate (R00760, EC 2.7.1.4). Catalysed by fructokinase: Shewmr7_0065, Shewmr7_2683, Shewmr7_3387.

## Modules complete in this genome
- CMP-KDO biosynthesis, ribulose-5P => CMP-KDO (M00063)
- dTDP-L-Rha biosynthesis, Glc-1P => dTDP-L-Rha (M00793)
- UDP-GlcNAc biosynthesis, prokaryotes, Fru-6P => UDP-GlcNAc (M00909)
- UDP-MurNAc biosynthesis, Fru-6P => UDP-MurNAc (M00995)
- UDP-GlcA/GalA biosynthesis, UDP-Glc => UDP-GlcA => UDP-GalA (M00999)
- UDP-MurNAc biosynthesis, anhMurNAc => UDP-MurNAc (M00996)
